A KEGG organism pathway
Organism: Corynebacterium pseudotuberculosis 316 (Prokaryotes > Bacteria > Actinomycetota > Corynebacterium)
The steps and any description are KEGG's general ones. This genome's genes are matched to them by orthology.

[Reaction sequence 1]
1) ADP => dADP. dADP + Thioredoxin disulfide + H2O <=> Thioredoxin + ADP (R02017, EC 1.17.4.1). Catalysed by ribonucleoside-diphosphate reductase alpha chain: nrdE (CP316_08645); ribonucleoside-diphosphate reductase beta chain: nrdF (CP316_08635), nrdF (CP316_08945).
2) dADP <=> dATP. ATP + dADP <=> ADP + dATP (R01137, EC 2.7.4.6). Catalysed by nucleoside-diphosphate kinase: CP316_08095.
3) New starting compound: GDP => dGDP. dGDP + Thioredoxin disulfide + H2O <=> GDP + Thioredoxin (R02019, EC 1.17.4.1). Catalysed by ribonucleoside-diphosphate reductase alpha chain: nrdE; ribonucleoside-diphosphate reductase beta chain: nrdF.
4) dGDP <=> dGTP. ATP + dGDP <=> ADP + dGTP (R01857, EC 2.7.4.6). Catalysed by nucleoside-diphosphate kinase: CP316_08095.
5) New starting compound: CDP => dCDP. dCDP + Thioredoxin disulfide + H2O <=> Thioredoxin + CDP (R02024, EC 1.17.4.1). Catalysed by ribonucleoside-diphosphate reductase alpha chain: nrdE; ribonucleoside-diphosphate reductase beta chain: nrdF.
6) dCDP <=> dCTP. ATP + dCDP <=> ADP + dCTP (R02326, EC 2.7.4.6). Catalysed by nucleoside-diphosphate kinase: CP316_08095.
7) New starting compound: UDP <=> dUDP. dUDP + Thioredoxin disulfide + H2O <=> Thioredoxin + UDP (R02018, EC 1.17.4.1). Catalysed by ribonucleoside-diphosphate reductase alpha chain: nrdE; ribonucleoside-diphosphate reductase beta chain: nrdF.
8) dUDP <=> dUTP. ATP + dUDP <=> ADP + dUTP (R02331, EC 2.7.4.6). Catalysed by nucleoside-diphosphate kinase: CP316_08095.

[Reaction sequence 2]
1) UDP <=> dUDP. Reaction R02018 (nrdE, nrdF), as in step 7 of reaction sequence 1.
2) dUDP <=> dUTP. Reaction R02331 (CP316_08095), as in step 8 of reaction sequence 1.
3) dUTP => dUMP. dUTP + H2O <=> dUMP + Diphosphate (R02100, EC 3.6.1.23). Catalysed by dUTP diphosphatase: CP316_06240.
4) dUMP => dTMP. dUMP + 5,10-Methylenetetrahydrofolate <=> Dihydrofolate + dTMP (R02101, EC 2.1.1.45). Catalysed by thymidylate synthase: CP316_03305. Alternatively: 5,10-Methylenetetrahydrofolate + dUMP + NADPH + H+ <=> Tetrahydrofolate + dTMP + NADP+ (R06613, EC 2.1.1.148). Catalysed by thymidylate synthase (FAD): CP316_06555.
5) dTMP => dTDP. ATP + dTMP <=> ADP + dTDP (R02094, EC 2.7.4.9). Catalysed by dTMP kinase: CP316_02720.
6) dTDP <=> dTTP. ATP + dTDP <=> ADP + dTTP (R02093, EC 2.7.4.6). Catalysed by nucleoside-diphosphate kinase: CP316_08095.

[Reaction sequence 3]
1) IMP => Xanthosine 5'-phosphate. IMP + NAD+ + H2O <=> Xanthosine 5'-phosphate + NADH + H+ (R01130, EC 1.1.1.205). Catalysed by IMP dehydrogenase: guaB (CP316_02285), CP316_02290.
2) Xanthosine 5'-phosphate => GMP. ATP + Xanthosine 5'-phosphate + Ammonia <=> AMP + Diphosphate + GMP (R01230, EC 6.3.5.2). Catalysed by GMP synthase (glutamine-hydrolysing): guaA (CP316_02300), CP316_05595. Alternatively: ATP + Xanthosine 5'-phosphate + L-Glutamine + H2O <=> AMP + Diphosphate + GMP + L-Glutamate (R01231, EC 6.3.5.2). Catalysed by GMP synthase (glutamine-hydrolysing): guaA, CP316_05595.
3) GMP <=> GDP. ATP + GMP <=> ADP + GDP (R00332, EC 2.7.4.8). Catalysed by guanylate kinase: CP316_05825.
4) GDP <=> GTP. ATP + GDP <=> ADP + GTP (R00330, EC 2.7.4.6). Catalysed by nucleoside-diphosphate kinase: CP316_08095.

[Reaction sequence 4]
1) IMP => N6-(1,2-Dicarboxyethyl)-AMP. GTP + IMP + L-Aspartate <=> GDP + Orthophosphate + N6-(1,2-Dicarboxyethyl)-AMP (R01135, EC 6.3.4.4). Catalysed by adenylosuccinate synthase: CP316_09565.
2) N6-(1,2-Dicarboxyethyl)-AMP => AMP. N6-(1,2-Dicarboxyethyl)-AMP <=> Fumarate + AMP (R01083, EC 4.3.2.2). Catalysed by adenylosuccinate lyase: CP316_08990.
3) AMP <=> ADP. ATP + AMP <=> 2 ADP (R00127, EC 2.7.4.3). Catalysed by adenylate kinase: CP316_02090.
4) ADP <=> ATP. ATP + NDP <=> ADP + Nucleoside triphosphate (R00331, EC 2.7.4.6). Catalysed by nucleoside-diphosphate kinase: CP316_08095.

[Reaction sequence 5 (genes listed for only part of it)]
1) AMP => IMP. Reaction R00181. No gene is listed for this step.
2) IMP => Inosine. IMP + H2O <=> Inosine + Orthophosphate (R01126, EC 3.1.3.5). Catalysed by 5'-nucleotidase: CP316_07665.
3) From the substrate of step 1: AMP => Adenosine. AMP + H2O <=> Adenosine + Orthophosphate (R00183, EC 3.1.3.5). Catalysed by 5'-nucleotidase: CP316_07665.
4) Adenosine => Inosine. Adenosine + H2O <=> Inosine + Ammonia (R01560, EC 3.5.4.4). Catalysed by adenosine deaminase: CP316_02490; purine-nucleoside/S-methyl-5'-thioadenosine phosphorylase / adenosine deaminase: pgeF (CP316_07170).
5) Inosine <=> Hypoxanthine. Inosine + Orthophosphate <=> Hypoxanthine + alpha-D-Ribose 1-phosphate (R01863, EC 2.4.2.1). Catalysed by purine-nucleoside phosphorylase: deoD (CP316_00925); purine-nucleoside/S-methyl-5'-thioadenosine phosphorylase / adenosine deaminase: pgeF.
6) Hypoxanthine => Xanthine. Reaction R01768 or R01769. No gene is listed for this step.
7) Xanthine => Urate. Reaction R02103 or R02107. No gene is listed for this step.

[Reaction sequence 6 (genes listed for only part of it)]
1) UMP <=> UDP. ATP + UMP <=> ADP + UDP (R00158, EC 2.7.4.22). Catalysed by uridylate kinase: CP316_06765.
2) UDP <=> UTP. ATP + UDP <=> ADP + UTP (R00156, EC 2.7.4.6). Catalysed by nucleoside-diphosphate kinase: CP316_08095.
3) UTP => CTP. Reaction R00571 or R00573. No gene is listed for this step.
4) CTP <=> CDP. ATP + CDP <=> ADP + CTP (R00570, EC 2.7.4.6). Catalysed by nucleoside-diphosphate kinase: CP316_08095.

[Reaction sequence 7 (genes listed for only part of it)]
1) GMP => Guanosine. GMP + H2O <=> Guanosine + Orthophosphate (R01227, EC 3.1.3.5). Catalysed by 5'-nucleotidase: CP316_07665.
2) Guanosine <=> Guanine. Guanosine + Orthophosphate <=> Guanine + alpha-D-Ribose 1-phosphate (R02147, EC 2.4.2.1). Catalysed by purine-nucleoside phosphorylase: deoD; purine-nucleoside/S-methyl-5'-thioadenosine phosphorylase / adenosine deaminase: pgeF.
3) Guanine => Xanthine. Reaction R01676. No gene is listed for this step.
4) Xanthine => Urate. Reaction R02103 or R02107. No gene is listed for this step.

[Further reactions]
- AMP => Adenine. AMP + H2O <=> Adenine + D-Ribose 5-phosphate (R00182, EC 3.2.2.4). Catalysed by AMP nucleosidase: amn (CP316_00380).
- Adenine <=> AMP. AMP + Diphosphate <=> Adenine + 5-Phospho-alpha-D-ribose 1-diphosphate (R00190, EC 2.4.2.7). Catalysed by adenine phosphoribosyltransferase: CP316_06040.
- Hypoxanthine => IMP. IMP + Diphosphate <=> Hypoxanthine + 5-Phospho-alpha-D-ribose 1-diphosphate (R01132, EC 2.4.2.8). Catalysed by hypoxanthine phosphoribosyltransferase: hpt (CP316_09290).
- dGTP => Deoxyguanosine. dGTP + H2O <=> Deoxyguanosine + Triphosphate (R01856, EC 3.1.5.1). Catalysed by dGTPase: CP316_07725.
- dGMP => Deoxyguanosine. dGMP + H2O <=> Deoxyguanosine + Orthophosphate (R01968, EC 3.1.3.5). Catalysed by 5'-nucleotidase: CP316_07665.
- Deoxyguanosine <=> Guanine. Deoxyguanosine + Orthophosphate <=> Guanine + 2-Deoxy-D-ribose 1-phosphate (R01969, EC 2.4.2.1). Catalysed by purine-nucleoside phosphorylase: deoD.
- Guanine => GMP. GMP + Diphosphate <=> Guanine + 5-Phospho-alpha-D-ribose 1-diphosphate (R01229, EC 2.4.2.8). Catalysed by hypoxanthine phosphoribosyltransferase: hpt.
- dGMP <=> dGDP. ATP + dGMP <=> ADP + dGDP (R02090, EC 2.7.4.8). Catalysed by guanylate kinase: CP316_05825.
- Uracil => UMP. UMP + Diphosphate <=> Uracil + 5-Phospho-alpha-D-ribose 1-diphosphate (R00966, EC 2.4.2.9). Catalysed by uracil phosphoribosyltransferase: CP316_02510; pyrimidine operon attenuation protein / uracil phosphoribosyltransferase: pyrR (CP316_05865).
- UMP => Uridine. UMP + H2O <=> Uridine + Orthophosphate (R00963, EC 3.1.3.5). Catalysed by 5'-nucleotidase: CP316_07665.
- Uridine => Uracil. Uridine + H2O <=> Uracil + D-Ribose (R01080, EC 3.2.2.3). Catalysed by inosine/uridine nucleosidase: CP316_09195.
- CMP => Cytidine. CMP + H2O <=> Cytidine + Orthophosphate (R00511, EC 3.1.3.5). Catalysed by 5'-nucleotidase: CP316_07665.
- CMP <=> CDP. ATP + CMP <=> ADP + CDP (R00512, EC 2.7.4.25). Catalysed by CMP/dCMP kinase: CP316_05095.
- Cytidine => Uridine. Cytidine + H2O <=> Uridine + Ammonia (R01878, EC 3.5.4.5). Catalysed by cytidine deaminase: CP316_10275.
- dUMP => dUDP. ATP + dUMP <=> ADP + dUDP (R02098, EC 2.7.4.9). Catalysed by dTMP kinase: CP316_02720.
- dUMP => Deoxyuridine. dUMP + H2O <=> Deoxyuridine + Orthophosphate (R02102, EC 3.1.3.5). Catalysed by 5'-nucleotidase: CP316_07665.
- dCMP => Deoxycytidine. dCMP + H2O <=> Deoxycytidine + Orthophosphate (R01664, EC 3.1.3.5). Catalysed by 5'-nucleotidase: CP316_07665.
- dCMP <=> dCDP. ATP + dCMP <=> ADP + dCDP (R01665, EC 2.7.4.25). Catalysed by CMP/dCMP kinase: CP316_05095.
- Deoxycytidine => Deoxyuridine. Deoxycytidine + H2O <=> Deoxyuridine + Ammonia (R02485, EC 3.5.4.5). Catalysed by cytidine deaminase: CP316_10275.
- dCTP => dUTP. dCTP + H2O <=> dUTP + Ammonia (R02325, EC 3.5.4.13). Catalysed by dCTP deaminase: CP316_09975.
- dTMP => Thymidine. dTMP + H2O <=> Thymidine + Orthophosphate (R01569, EC 3.1.3.5). Catalysed by 5'-nucleotidase: CP316_07665.
- Thymidine <=> Thymine. Thymidine + Orthophosphate <=> Thymine + 2-Deoxy-D-ribose 1-phosphate (R01570, EC 2.4.2.4). Catalysed by thymidine phosphorylase: CP316_10280.
- dTTP => dTMP. dTTP + H2O <=> dTMP + Diphosphate (R11323, EC 3.6.1.-). Catalysed by nucleoside triphosphate pyrophosphatase: CP316_02575.
- Inosine => Hypoxanthine. Inosine + H2O <=> Hypoxanthine + D-Ribose (R01770, EC 3.2.2.2). Catalysed by inosine/uridine nucleosidase: CP316_09195.
- Adenosine <=> Adenine. Adenosine + Orthophosphate <=> Adenine + alpha-D-Ribose 1-phosphate (R01561, EC 2.4.2.1). Catalysed by purine-nucleoside phosphorylase: deoD; purine-nucleoside/S-methyl-5'-thioadenosine phosphorylase / adenosine deaminase: pgeF.
- Xanthine => Xanthosine 5'-phosphate. Xanthosine 5'-phosphate + Diphosphate <=> Xanthine + 5-Phospho-alpha-D-ribose 1-diphosphate (R02142, EC 2.4.2.8). Catalysed by hypoxanthine phosphoribosyltransferase: hpt.
- Xanthosine 5'-phosphate => Xanthosine. Xanthosine 5'-phosphate + H2O <=> Xanthosine + Orthophosphate (R02719, EC 3.1.3.5). Catalysed by 5'-nucleotidase: CP316_07665.
- Xanthosine <=> Xanthine. Xanthosine + Orthophosphate <=> Xanthine + alpha-D-Ribose 1-phosphate (R02297, EC 2.4.2.1). Catalysed by purine-nucleoside phosphorylase: deoD.
- ATP => dATP. ATP + Formate <=> dATP + CO2 + H2O (R11634, EC 1.1.98.6). Catalysed by ribonucleoside-triphosphate reductase (formate): CP316_01760.
- GTP => dGTP. GTP + Formate <=> dGTP + CO2 + H2O (R11633, EC 1.1.98.6). Catalysed by ribonucleoside-triphosphate reductase (formate): CP316_01760.
- UTP => UMP. UTP + H2O <=> UMP + Diphosphate (R00662, EC 3.6.1.-). Catalysed by nucleoside triphosphate pyrophosphatase: CP316_02575.
- UTP => dUTP. UTP + Formate <=> dUTP + CO2 + H2O (R11635, EC 1.1.98.6). Catalysed by ribonucleoside-triphosphate reductase (formate): CP316_01760.
- CTP => CMP. CTP + H2O <=> CMP + Diphosphate (R00515, EC 3.6.1.-). Catalysed by nucleoside triphosphate pyrophosphatase: CP316_02575.
- CTP => dCTP. CTP + Formate <=> dCTP + CO2 + H2O (R11636, EC 1.1.98.6). Catalysed by ribonucleoside-triphosphate reductase (formate): CP316_01760.
- XTP => Xanthosine 5'-phosphate. XTP + H2O <=> Xanthosine 5'-phosphate + Diphosphate (R02720, EC 3.6.1.66). Catalysed by XTP/dITP diphosphohydrolase: rdgB (CP316_08460).
- dIDP <=> dITP. ATP + dIDP <=> ADP + dITP (R03530, EC 2.7.4.6). Catalysed by nucleoside-diphosphate kinase: CP316_08095.
- dITP => 2'-Deoxyinosine 5'-phosphate. dITP + H2O <=> 2'-Deoxyinosine 5'-phosphate + Diphosphate (R03531, EC 3.6.1.66). Catalysed by XTP/dITP diphosphohydrolase: rdgB.
- 2'-Deoxyinosine 5'-phosphate => Deoxyinosine. 2'-Deoxyinosine 5'-phosphate + H2O <=> Deoxyinosine + Orthophosphate (R12958, EC 3.1.3.5). Catalysed by 5'-nucleotidase: CP316_07665.
- Deoxyinosine <=> Hypoxanthine. Deoxyinosine + Orthophosphate <=> Hypoxanthine + 2-Deoxy-D-ribose 1-phosphate (R02748, EC 2.4.2.1). Catalysed by purine-nucleoside phosphorylase: deoD.
- IDP <=> ITP. ATP + IDP <=> ADP + ITP (R00722, EC 2.7.4.6). Catalysed by nucleoside-diphosphate kinase: CP316_08095.
- dAMP <=> dADP. ATP + dAMP <=> ADP + dADP (R01547, EC 2.7.4.3). Catalysed by adenylate kinase: CP316_02090.
- dAMP => Deoxyadenosine. dAMP + H2O <=> Deoxyadenosine + Orthophosphate (R02088, EC 3.1.3.5). Catalysed by 5'-nucleotidase: CP316_07665.
- Deoxyadenosine => Deoxyinosine. Deoxyadenosine + H2O <=> Deoxyinosine + Ammonia (R02556, EC 3.5.4.4). Catalysed by adenosine deaminase: CP316_02490.
- Deoxyadenosine <=> Adenine. Deoxyadenosine + Orthophosphate <=> Adenine + 2-Deoxy-D-ribose 1-phosphate (R02557, EC 2.4.2.1). Catalysed by purine-nucleoside phosphorylase: deoD.

The pathway described above: Nucleotide metabolism - Corynebacterium pseudotuberculosis 316
KEGG pathway cpg01232
Class: Pathway map

[Modules complete in this genome]
- Adenine ribonucleotide biosynthesis, IMP => ADP,ATP (M00049)
- Guanine ribonucleotide biosynthesis, IMP => GDP,GTP (M00050)
- Deoxyribonucleotide biosynthesis, ADP/GDP/CDP/UDP => dATP/dGTP/dCTP/dUTP (M00053)
- Pyrimidine deoxyribonucleotide biosynthesis, UDP => dTTP (M00938)
